Pathway: Degradation of aromatic compounds - Burkholderia multivorans ATCC BAA-247
KEGG pathway bmul01220
Organism: Burkholderia multivorans ATCC BAA-247 (Prokaryotes > Bacteria > Betaproteobacteria > Burkholderia)
Derived from the reference map by orthology, which does not show that the pathway is active here.
Class: Pathway map

Microorganisms are known to be capable of degrading diverse chemical substances including man-made chemicals in the environment that are mostly aromatic compounds. This diagram illustrates combination patterns of reaction modules for biodegradation of aromatic compounds, consisting of three main types of ring dihydroxylation modules, followed by meta- or ortho-cleavage modules, together with an optional preprocessing module for converting methyl group to carboxyl group on the aromatic ring.

## Benzoate degradation, benzoate => catechol / methylbenzoate => methylcatechol (module M00551, complete in this genome)
Step 1: Benzoate => (1R,6S)-1,6-Dihydroxycyclohexa-2,4-diene-1-carboxylate. Benzoate + NADH + H+ + Oxygen <=> (1R,6S)-1,6-Dihydroxycyclohexa-2,4-diene-1-carboxylate + NAD+ (R05621, EC 1.14.12.10). Catalysed by benzoate/toluate 1,2-dioxygenase subunit alpha: NP80_3316; benzoate/toluate 1,2-dioxygenase subunit beta: benB (NP80_3315); benzoate/toluate 1,2-dioxygenase reductase component: NP80_3314.
Step 2: (1R,6S)-1,6-Dihydroxycyclohexa-2,4-diene-1-carboxylate => Catechol. (1R,6S)-1,6-Dihydroxycyclohexa-2,4-diene-1-carboxylate + NAD+ <=> Catechol + NADH + CO2 + H+ (R00813, EC 1.3.1.25). Catalysed by dihydroxycyclohexadiene carboxylate dehydrogenase: NP80_3313.
Step 3: New starting compound: Toluate => cis-1,2-Dihydroxy-4-methylcyclohexa-3,5-diene-1-carboxylate. Toluate + Oxygen + NADH + H+ <=> cis-1,2-Dihydroxy-4-methylcyclohexa-3,5-diene-1-carboxylate + NAD+ (R05290, EC 1.14.12.-). Catalysed by benzoate/toluate 1,2-dioxygenase subunit alpha: NP80_3316; benzoate/toluate 1,2-dioxygenase subunit beta: benB; benzoate/toluate 1,2-dioxygenase reductase component: NP80_3314.
Step 4: cis-1,2-Dihydroxy-4-methylcyclohexa-3,5-diene-1-carboxylate => 4-Methylcatechol. cis-1,2-Dihydroxy-4-methylcyclohexa-3,5-diene-1-carboxylate + NAD+ <=> 4-Methylcatechol + CO2 + NADH + H+ (R05292, EC 1.3.1.67). Catalysed by dihydroxycyclohexadiene carboxylate dehydrogenase: NP80_3313.
Step 5: New starting compound: o-Toluate => 1,2-Dihydroxy-6-methylcyclohexa-3,5-dienecarboxylate. o-Toluate + Oxygen + NADH + H+ <=> 1,2-Dihydroxy-6-methylcyclohexa-3,5-dienecarboxylate + NAD+ (R05428, EC 1.14.12.-). Catalysed by benzoate/toluate 1,2-dioxygenase subunit alpha: NP80_3316; benzoate/toluate 1,2-dioxygenase subunit beta: benB; benzoate/toluate 1,2-dioxygenase reductase component: NP80_3314.
Step 6: 1,2-Dihydroxy-6-methylcyclohexa-3,5-dienecarboxylate => 2,3-Dihydroxytoluene. 1,2-Dihydroxy-6-methylcyclohexa-3,5-dienecarboxylate + NAD+ <=> 2,3-Dihydroxytoluene + NADH + CO2 + H+ (R05314, EC 1.3.1.68). Catalysed by dihydroxycyclohexadiene carboxylate dehydrogenase: NP80_3313.
Step 7: New starting compound: m-Methylbenzoate => 1,6-Dihydroxy-5-methylcyclohexa-2,4-dienecarboxylate. m-Methylbenzoate + NADH + Oxygen + H+ <=> 1,6-Dihydroxy-5-methylcyclohexa-2,4-dienecarboxylate + NAD+ (R05665, EC 1.14.12.-). Catalysed by benzoate/toluate 1,2-dioxygenase subunit alpha: NP80_3316; benzoate/toluate 1,2-dioxygenase subunit beta: benB; benzoate/toluate 1,2-dioxygenase reductase component: NP80_3314.
Step 8: 1,6-Dihydroxy-5-methylcyclohexa-2,4-dienecarboxylate => 2,3-Dihydroxytoluene. 1,6-Dihydroxy-5-methylcyclohexa-2,4-dienecarboxylate + NAD+ <=> 2,3-Dihydroxytoluene + CO2 + NADH + H+ (R05309, EC 1.3.1.-). Catalysed by dihydroxycyclohexadiene carboxylate dehydrogenase: NP80_3313.

## Homoprotocatechuate degradation, homoprotocatechuate => 2-oxohept-3-enedioate (module M00533, complete in this genome)
Step 1: 3,4-Dihydroxyphenylacetate => 2-Hydroxy-5-carboxymethylmuconate semialdehyde. 3,4-Dihydroxyphenylacetate + Oxygen <=> 2-Hydroxy-5-carboxymethylmuconate semialdehyde (R03303, EC 1.13.11.15). Catalysed by 3,4-dihydroxyphenylacetate 2,3-dioxygenase: hpaD (NP80_4261).
Step 2: 2-Hydroxy-5-carboxymethylmuconate semialdehyde => 5-Carboxymethyl-2-hydroxymuconate. 2-Hydroxy-5-carboxymethylmuconate semialdehyde + NAD+ + H2O <=> 5-Carboxymethyl-2-hydroxymuconate + NADH + H+ (R04418, EC 1.2.1.60). Catalysed by 5-carboxymethyl-2-hydroxymuconic-semialdehyde dehydrogenase: hpaE (NP80_4260).
Step 3: 5-Carboxymethyl-2-hydroxymuconate <=> 5-Carboxy-2-oxohept-3-enedioate (R04379, EC 5.3.3.10). Catalysed by 5-carboxymethyl-2-hydroxymuconate isomerase: NP80_4262.
Step 4: 5-Carboxy-2-oxohept-3-enedioate => 2-Hydroxyhepta-2,4-dienedioate. 5-Carboxy-2-oxohept-3-enedioate <=> 2-Hydroxyhepta-2,4-dienedioate + CO2 (R04380, EC 4.1.1.68). Catalysed by 5-oxopent-3-ene-1,2,5-tricarboxylate decarboxylase / 2-hydroxyhepta-2,4-diene-1,7-dioate isomerase: hpaG (NP80_4258), hpaG (NP80_4259).
Step 5: 2-Hydroxyhepta-2,4-dienedioate => 2-Oxohept-3-enedioate. 2-Oxohept-3-enedioate <=> 2-Hydroxyhepta-2,4-dienedioate (R04134, EC 5.3.3.-). Catalysed by 5-oxopent-3-ene-1,2,5-tricarboxylate decarboxylase / 2-hydroxyhepta-2,4-diene-1,7-dioate isomerase: hpaG.

## Catechol ortho-cleavage, catechol => 3-oxoadipate (module M00568, complete in this genome)
Step 1: Catechol => cis,cis-Muconate. Catechol + Oxygen <=> cis,cis-Muconate (R00817, EC 1.13.11.1). Catalysed by catechol 1,2-dioxygenase: catA (NP80_3317), catA (NP80_3759).
Step 2: cis,cis-Muconate <=> (S)-5-Oxo-2,5-dihydrofuran-2-acetate (R06989, EC 5.5.1.1). Catalysed by muconate cycloisomerase: NP80_3319, NP80_3760.
Step 3: (S)-5-Oxo-2,5-dihydrofuran-2-acetate <=> 2-Oxo-2,3-dihydrofuran-5-acetate (R06990, EC 5.3.3.4). Catalysed by muconolactone D-isomerase: catC (NP80_3318), catC (NP80_3758).
Step 4: 2-Oxo-2,3-dihydrofuran-5-acetate => 3-Oxoadipate. 2-Oxo-2,3-dihydrofuran-5-acetate + H2O <=> 3-Oxoadipate (R02991, EC 3.1.1.24). Catalysed by 3-oxoadipate enol-lactonase: pcaD (NP80_3452).

## Catechol meta-cleavage, catechol => acetyl-CoA / 4-methylcatechol => propanoyl-CoA (module M00569, partly present)
Step 1: Catechol => 2-Hydroxymuconate semialdehyde. Reaction R00816. No gene is listed for this step.
Step 2: 2-Hydroxymuconate semialdehyde => 2-Hydroxymuconate. 2-Hydroxymuconate semialdehyde + NAD+ + H2O <=> 2-Hydroxymuconate + NADH + H+ (R02762, EC 1.2.1.85). Catalysed by aminomuconate-semialdehyde/2-hydroxymuconate-6-semialdehyde dehydrogenase: NP80_3862.
Step 3: 2-Hydroxymuconate <=> gamma-Oxalocrotonate (R03966, EC 5.3.2.6). Catalysed by 4-oxalocrotonate tautomerase: dmpI (NP80_3642), NP80_3821, dmpI (NP80_4597).
Step 4: gamma-Oxalocrotonate => 2-Hydroxy-2,4-pentadienoate. gamma-Oxalocrotonate <=> 2-Hydroxy-2,4-pentadienoate + CO2 (R02602, EC 4.1.1.77). Catalysed by 2-oxo-3-hexenedioate decarboxylase: amnE (NP80_3871).
Step 5: 2-Hydroxy-2,4-pentadienoate => 4-Hydroxy-2-oxopentanoate. 2-Hydroxy-2,4-pentadienoate + H2O <=> 4-Hydroxy-2-oxopentanoate (R02601, EC 4.2.1.80). Catalysed by 2-keto-4-pentenoate hydratase: mhpD (NP80_3432), amnF (NP80_3870).
Step 6: 4-Hydroxy-2-oxopentanoate => Pyruvate + Acetaldehyde. Acetaldehyde + Pyruvate <=> 4-Hydroxy-2-oxopentanoate (R00750, EC 4.1.3.39). Catalysed by 4-hydroxy 2-oxovalerate aldolase: dmpG (NP80_3434), dmpG (NP80_3873).
Step 7: Acetaldehyde => Acetyl-CoA. Acetaldehyde + CoA + NAD+ <=> Acetyl-CoA + NADH + H+ (R00228, EC 1.2.1.10). Catalysed by acetaldehyde dehydrogenase: NP80_3433, NP80_3872.
Step 8: New starting compound: 4-Methylcatechol => 2-Hydroxy-5-methyl-cis,cis-muconic semialdehyde. Reaction R05295. No gene is listed for this step.
Step 9: 2-Hydroxy-5-methyl-cis,cis-muconic semialdehyde => 2-Hydroxy-5-methyl-cis,cis-muconate. 2-Hydroxy-5-methyl-cis,cis-muconic semialdehyde + NAD+ + H2O <=> 2-Hydroxy-5-methyl-cis,cis-muconate + NADH + H+ (R05353, EC 1.2.1.85). Catalysed by aminomuconate-semialdehyde/2-hydroxymuconate-6-semialdehyde dehydrogenase: NP80_3862.
Step 10: 2-Hydroxy-5-methyl-cis,cis-muconate <=> 2-Oxo-5-methyl-cis-muconate (R05389, EC 5.3.2.6). Catalysed by 4-oxalocrotonate tautomerase: dmpI, NP80_3821.
Step 11: 2-Oxo-5-methyl-cis-muconate => 2-Hydroxy-cis-hex-2,4-dienoate. 2-Oxo-5-methyl-cis-muconate <=> 2-Hydroxy-cis-hex-2,4-dienoate + CO2 (R05374, EC 4.1.1.77). Catalysed by 2-oxo-3-hexenedioate decarboxylase: amnE.
Step 12: 2-Hydroxy-cis-hex-2,4-dienoate => 4-Hydroxy-2-oxohexanoic acid. Reaction R05864. No gene is listed for this step.
Step 13: 4-Hydroxy-2-oxohexanoic acid => Pyruvate + Propanal. Reaction R05298. No gene is listed for this step.
Step 14: Propanal => Propanoyl-CoA. Reaction R09097. No gene is listed for this step.

## Trans-cinnamate degradation, trans-cinnamate => acetyl-CoA (module M00545, partly present)
Step 1: trans-Cinnamate => cis-3-(3-Carboxyethenyl)-3,5-cyclohexadiene-1,2-diol. trans-Cinnamate + Oxygen + NADH + H+ <=> cis-3-(3-Carboxyethenyl)-3,5-cyclohexadiene-1,2-diol + NAD+ (R06783, EC 1.14.12.19). Catalysed by 3-phenylpropionate/trans-cinnamate dioxygenase ferredoxin reductase component: NP80_2815, NP80_4614; 3-phenylpropionate/trans-cinnamate dioxygenase ferredoxin component: NP80_2816, NP80_4626.
Step 2: cis-3-(3-Carboxyethenyl)-3,5-cyclohexadiene-1,2-diol => trans-2,3-Dihydroxycinnamate. Reaction R06785. No gene is listed for this step.
Step 3: From the substrate of step 1: trans-Cinnamate => trans-3-Hydroxycinnamate. Reaction R06781. No gene is listed for this step.
Step 4: trans-3-Hydroxycinnamate => trans-2,3-Dihydroxycinnamate. trans-3-Hydroxycinnamate + Oxygen + NADH + H+ <=> trans-2,3-Dihydroxycinnamate + H2O + NAD+ (R06787, EC 1.14.13.127). Catalysed by 3-(3-hydroxy-phenyl)propionate hydroxylase: NP80_3429, NP80_5229, NP80_833.
Step 5: trans-2,3-Dihydroxycinnamate => 2-Hydroxy-6-ketononatrienedioate. Reaction R06788. No gene is listed for this step.
Step 6: 2-Hydroxy-6-ketononatrienedioate => 2-Hydroxy-2,4-pentadienoate. 2-Hydroxy-6-ketononatrienedioate + H2O <=> 2-Hydroxy-2,4-pentadienoate + Fumarate (R06789, EC 3.7.1.14). Catalysed by 2-hydroxy-6-oxonona-2,4-dienedioate hydrolase: bphD (NP80_3431).
Step 7: 2-Hydroxy-2,4-pentadienoate => 4-Hydroxy-2-oxopentanoate. Reaction R02601 (mhpD, amnF), as in step 5 of module M00569.
Step 8: 4-Hydroxy-2-oxopentanoate => Acetaldehyde. Reaction R00750 (dmpG), as in step 6 of module M00569.
Step 9: Acetaldehyde => Acetyl-CoA. Reaction R00228 (NP80_3433, NP80_3872), as in step 7 of module M00569.

## Further reactions
  p-Tolualdehyde => Toluate. p-Tolualdehyde + NADP+ + H2O <=> Toluate + NADPH + H+ (R05289, EC 1.2.1.28). Catalysed by benzaldehyde dehydrogenase (NAD): NP80_2723.
  2-Methylbenzaldehyde => o-Toluate. 2-Methylbenzaldehyde + NADP+ + H2O <=> o-Toluate + NADPH + H+ (R05663, EC 1.2.1.28). Catalysed by benzaldehyde dehydrogenase (NAD): NP80_2723.
  3-Methylbenzaldehyde => m-Methylbenzoate. 3-Methylbenzaldehyde + NADP+ + H2O <=> m-Methylbenzoate + NADPH + H+ (R05664, EC 1.2.1.28). Catalysed by benzaldehyde dehydrogenase (NAD): NP80_2723.
  Benzaldehyde => Benzoate. Benzaldehyde + NAD+ + H2O <=> Benzoate + NADH + H+ (R01419, EC 1.2.1.28). Catalysed by benzaldehyde dehydrogenase (NAD): NP80_2723.
  Succinate + 2-Hydroxy-2,4-pentadienoate => 2-Hydroxy-6-oxonona-2,4-diene-1,9-dioate. 2-Hydroxy-2,4-pentadienoate + Succinate <=> 2-Hydroxy-6-oxonona-2,4-diene-1,9-dioate + H2O (R02603, EC 3.7.1.14). Catalysed by 2-hydroxy-6-oxonona-2,4-dienedioate hydrolase: bphD.
  4-Methylcatechol => 3-Methyl-cis,cis-hexadienedioate. 4-Methylcatechol + Oxygen <=> 3-Methyl-cis,cis-hexadienedioate (R05299, EC 1.13.11.1). Catalysed by catechol 1,2-dioxygenase: catA.
  3-Methyl-cis,cis-hexadienedioate <=> 3-Methylmuconolactone (R09229, EC 5.5.1.1). Catalysed by muconate cycloisomerase: NP80_3319, NP80_3760.
  Toluate => cis-1,2-Dihydroxy-4-methylcyclohexa-3,5-diene-1-carboxylate. Toluate + Oxygen + NADPH + H+ <=> cis-1,2-Dihydroxy-4-methylcyclohexa-3,5-diene-1-carboxylate + NADP+ (R05291, EC 1.14.12.-). Catalysed by benzoate/toluate 1,2-dioxygenase subunit alpha: NP80_3316; benzoate/toluate 1,2-dioxygenase subunit beta: benB; benzoate/toluate 1,2-dioxygenase reductase component: NP80_3314.
  cis-1,2-Dihydroxy-4-methylcyclohexa-3,5-diene-1-carboxylate => 4-Methylcatechol. cis-1,2-Dihydroxy-4-methylcyclohexa-3,5-diene-1-carboxylate + NADP+ <=> 4-Methylcatechol + CO2 + NADPH + H+ (R05293, EC 1.3.1.67). Catalysed by dihydroxycyclohexadiene carboxylate dehydrogenase: NP80_3313.
  3,4-Dihydroxybenzoate => 3-Carboxy-cis,cis-muconate. 3,4-Dihydroxybenzoate + Oxygen <=> 3-Carboxy-cis,cis-muconate (R01631, EC 1.13.11.3). Catalysed by protocatechuate 3,4-dioxygenase, alpha subunit: pcaG (NP80_4193); protocatechuate 3,4-dioxygenase, beta subunit: pcaH (NP80_4194).
  3-Carboxy-cis,cis-muconate => 2-Carboxy-2,5-dihydro-5-oxofuran-2-acetate. 2-Carboxy-2,5-dihydro-5-oxofuran-2-acetate <=> 3-Carboxy-cis,cis-muconate (R03307, EC 5.5.1.2). Catalysed by 3-carboxy-cis,cis-muconate cycloisomerase: pcaB (NP80_3451).
  2-Carboxy-2,5-dihydro-5-oxofuran-2-acetate => 2-Oxo-2,3-dihydrofuran-5-acetate. 2-Carboxy-2,5-dihydro-5-oxofuran-2-acetate <=> 2-Oxo-2,3-dihydrofuran-5-acetate + CO2 (R03470, EC 4.1.1.44). Catalysed by 4-carboxymuconolactone decarboxylase: NP80_1903, pcaC (NP80_3453), NP80_3678, NP80_4016, NP80_4120, NP80_5332.
  4-Hydroxybenzoate => 3,4-Dihydroxybenzoate. 4-Hydroxybenzoate + Oxygen + NADPH + H+ <=> 3,4-Dihydroxybenzoate + NADP+ + H2O (R01298, EC 1.14.13.2). Catalysed by p-hydroxybenzoate 3-monooxygenase: pobA (NP80_3448).
  Benzoate => (1R,6S)-1,6-Dihydroxycyclohexa-2,4-diene-1-carboxylate. Benzoate + NADPH + H+ + Oxygen <=> (1R,6S)-1,6-Dihydroxycyclohexa-2,4-diene-1-carboxylate + NADP+ (R05622, EC 1.14.12.10). Catalysed by benzoate/toluate 1,2-dioxygenase subunit alpha: NP80_3316; benzoate/toluate 1,2-dioxygenase subunit beta: benB; benzoate/toluate 1,2-dioxygenase reductase component: NP80_3314.
  3-Hydroxybenzaldehyde => 3-Hydroxybenzoate. 3-Hydroxybenzaldehyde + NAD+ + H2O <=> 3-Hydroxybenzoate + NADH + H+ (R07667, EC 1.2.1.28). Catalysed by benzaldehyde dehydrogenase (NAD): NP80_2723.
  Phenol => 4-Hydroxybenzoate. 4-Hydroxybenzoate <=> Phenol + CO2 (R01238, EC 4.1.1.61). Catalysed by flavin prenyltransferase: NP80_4932, NP80_539.
  epsilon-Caprolactone => 6-Hydroxyhexanoic acid. epsilon-Caprolactone + H2O <=> 6-Hydroxyhexanoic acid (R03751, EC 3.1.1.17, 3.1.1.83). Catalysed by gluconolactonase: NP80_4828; epsilon-lactone hydrolase: NP80_2879, NP80_4819.
  4-Hydroxyphenylacetate => 3,4-Dihydroxyphenylacetate. 4-Hydroxyphenylacetate + Oxygen + NADH + H+ <=> 3,4-Dihydroxyphenylacetate + NAD+ + H2O (R02698, EC 1.14.14.9). Catalysed by flavin reductase (NADH): hpaC (NP80_3634), NP80_3647.
  2-Chloromaleylacetate => 2-Maleylacetate. 2-Chloromaleylacetate + NADH <=> 2-Maleylacetate + NAD+ + Cl- (R05355, EC 1.3.1.32). Catalysed by maleylacetate reductase: NP80_5273, NP80_5282.
  (4R,7R)-4-Isopropenyl-7-methyl-2-oxo-oxepanone => (3R)-6-Hydroxy-3-isopropenyl-heptanoate. (4R,7R)-4-Isopropenyl-7-methyl-2-oxo-oxepanone + H2O <=> (3R)-6-Hydroxy-3-isopropenyl-heptanoate (R06390, EC 3.1.1.83). Catalysed by epsilon-lactone hydrolase: NP80_2879, NP80_4819.
  3-(3-Hydroxyphenyl)propanoic acid => 3-(2,3-Dihydroxyphenyl)propanoate. 3-(3-Hydroxyphenyl)propanoic acid + Oxygen + NADH + H+ <=> 3-(2,3-Dihydroxyphenyl)propanoate + H2O + NAD+ (R06786, EC 1.14.13.127). Catalysed by 3-(3-hydroxy-phenyl)propionate hydroxylase: NP80_3429, NP80_5229, NP80_833.
  Phenylpropanoate => cis-3-(Carboxy-ethyl)-3,5-cyclo-hexadiene-1,2-diol. Phenylpropanoate + Oxygen + NADH + H+ <=> cis-3-(Carboxy-ethyl)-3,5-cyclo-hexadiene-1,2-diol + NAD+ (R06782, EC 1.14.12.19). Catalysed by 3-phenylpropionate/trans-cinnamate dioxygenase ferredoxin reductase component: NP80_2815, NP80_4614; 3-phenylpropionate/trans-cinnamate dioxygenase ferredoxin component: NP80_2816, NP80_4626.
  1-Hydroxymethylnaphthalene => 1-Naphthaldehyde. 1-Hydroxymethylnaphthalene + NAD+ <=> 1-Naphthaldehyde + NADH + H+ (R06917, EC 1.1.1.1). Catalysed by alcohol dehydrogenase: NP80_1832; S-(hydroxymethyl)glutathione dehydrogenase / alcohol dehydrogenase: NP80_2745.
  (2-Naphthyl)methanol => 2-Naphthaldehyde. (2-Naphthyl)methanol + NAD+ <=> 2-Naphthaldehyde + NADH + H+ (R06927, EC 1.1.1.1). Catalysed by alcohol dehydrogenase: NP80_1832; S-(hydroxymethyl)glutathione dehydrogenase / alcohol dehydrogenase: NP80_2745.
  2-Bromomaleylacetate => 2-Maleylacetate. 2-Bromomaleylacetate + NADH + H+ <=> 2-Maleylacetate + NAD+ + Bromide (R07781, EC 1.3.1.32). Catalysed by maleylacetate reductase: NP80_5273, NP80_5282.
  2-Fluorobenzoate => 6-Fluorocyclohexadiene-cis,cis-1,2-diol-1-carboxylate. 2-Fluorobenzoate + NADH + H+ + Oxygen <=> 6-Fluorocyclohexadiene-cis,cis-1,2-diol-1-carboxylate + NAD+ (R08101, EC 1.14.12.10). Catalysed by benzoate/toluate 1,2-dioxygenase subunit alpha: NP80_3316; benzoate/toluate 1,2-dioxygenase subunit beta: benB; benzoate/toluate 1,2-dioxygenase reductase component: NP80_3314.
  3-Fluorobenzoate => 5-Fluorocyclohexadiene-cis,cis-1,2-diol-1-carboxylate. 3-Fluorobenzoate + NADH + H+ + Oxygen <=> 5-Fluorocyclohexadiene-cis,cis-1,2-diol-1-carboxylate + NAD+ (R08109, EC 1.14.12.10). Catalysed by benzoate/toluate 1,2-dioxygenase subunit alpha: NP80_3316; benzoate/toluate 1,2-dioxygenase subunit beta: benB; benzoate/toluate 1,2-dioxygenase reductase component: NP80_3314.
  5-Fluorocyclohexadiene-cis,cis-1,2-diol-1-carboxylate => 4-Fluorocatechol. 5-Fluorocyclohexadiene-cis,cis-1,2-diol-1-carboxylate + NAD+ <=> 4-Fluorocatechol + NADH + CO2 + H+ (R08112, EC 1.3.1.25). Catalysed by dihydroxycyclohexadiene carboxylate dehydrogenase: NP80_3313.
  4-Fluorobenzoate => 4-Fluorocyclohexadiene-cis,cis-1,2-diol-1-carboxylate. 4-Fluorobenzoate + NADH + H+ + Oxygen <=> 4-Fluorocyclohexadiene-cis,cis-1,2-diol-1-carboxylate + NAD+ (R08110, EC 1.14.12.10). Catalysed by benzoate/toluate 1,2-dioxygenase subunit alpha: NP80_3316; benzoate/toluate 1,2-dioxygenase subunit beta: benB; benzoate/toluate 1,2-dioxygenase reductase component: NP80_3314.
  4-Fluorocyclohexadiene-cis,cis-1,2-diol-1-carboxylate => 4-Fluorocatechol. 4-Fluorocyclohexadiene-cis,cis-1,2-diol-1-carboxylate + NAD+ <=> 4-Fluorocatechol + NADH + CO2 + H+ (R08113, EC 1.3.1.25). Catalysed by dihydroxycyclohexadiene carboxylate dehydrogenase: NP80_3313.

## Modules complete in this genome
  Homoprotocatechuate degradation, homoprotocatechuate => 2-oxohept-3-enedioate (M00533)
  Benzoate degradation, benzoate => catechol / methylbenzoate => methylcatechol (M00551)
  Catechol ortho-cleavage, catechol => 3-oxoadipate (M00568)
